Terpenoid backbone biosynthesis in Homo sapiens
Subsystem of MDMAMB_231 (SysBioChalmers/EnzymeConstrained_humanModels), a genome-scale metabolic model of Homo sapiens. It holds 9 reactions and 7 genes.

- farnesyl-PP + 7 isopentenyl-pPP → all-trans-decaprenyl-diphosphate + 7 PPi in the cytosol. HMR_6901 (EC 2.5.1.91), encoded by PDSS1 or PDSS2.
- 4-hydroxybenzoate + all-trans-decaprenyl-diphosphate → 3-decaprenyl-4-hydroxybenzoate + PPi in the mitochondria. HMR_6903 (EC 2.5.1.39), encoded by COQ2.
- 3-decaprenyl-4-hydroxybenzoate + H+ + NADPH + O2 → 3,4-dihydroxy-5-all-trans-decaprenylbenzoate + H2O + NADP+ in the mitochondria. HMR_6904 (EC 1.14.13.-), encoded by COQ6.
- 3,4-dihydroxy-5-all-trans-decaprenylbenzoate + SAM → 3-methoxy-4-hydroxy-5-all-trans-decaprenylbenzoate + H+ + SAH in the mitochondria. HMR_6905 (EC 2.1.1.114), encoded by COQ3.
- 3-methoxy-4-hydroxy-5-all-trans-decaprenylbenzoate + H+ → 2-methoxy-6-(all-trans-decaprenyl)phenol + CO2 in the mitochondria. HMR_6906 (EC 4.1.1.-), no gene assigned.
- 2-methoxy-6-(all-trans-decaprenyl)phenol + H+ + NADPH + O2 → 2-methoxy-6-all trans-decaprenyl-2-methoxy-1,4-benzoquinol + H2O + NADP+ in the mitochondria. HMR 6907 (EC 1.14.13.-), encoded by COQ6.
- 2-methoxy-6-all trans-decaprenyl-2-methoxy-1,4-benzoquinol + SAM → 6-methoxy-3-methyl-2-all-trans-decaprenyl-1,4-benzoquinol + H+ + SAH in the mitochondria. 2-Methoxy-6-Polyprenyl-1, 4-Benzoquinol Methylase (EC 2.1.1.201), encoded by COQ5.
- 6-methoxy-3-methyl-2-all-trans-decaprenyl-1,4-benzoquinol + H+ + NADPH + O2 → 3-demethylubiquinol-10 + H2O + NADP+ in the mitochondria. HMR 6909 (EC 1.14.-.-), encoded by COQ7.
- 3-demethylubiquinol-10 + SAM → H+ + SAH + ubiquinol in the mitochondria. 3-Demethylubiquinol 3-O-Methyltransferase (EC 2.1.1.64), encoded by COQ3.